Path2Models BMID000000142137: Starch and sucrose metabolism
Organism: Mycoplasma gallisepticum VA94_7994-1-7P
3 reactions and 2 genes.
The model assigns no subsystems; reactions are grouped by the KEGG pathway of their KEGG reaction, so a group may be only a fragment of its pathway. Arrows are two-way because the pipeline did not curate directions.

- beta-D-fructofuranose 6-phosphate(2-) <-> alpha-D-glucose 6-phosphate(2-) in the intracellular. alpha-D-Glucose 6-phosphate ketol-isomerase (EC 5.3.1.9), encoded by HFMG94VAA_4957.
- 2 H(+) + alpha,alpha-trehalose 6-phosphate(2-) + Protein histidine <-> alpha,alpha-trehalose + Protein N(pi)-phospho-L-histidine in the intracellular. R02780 (EC 2.7.1.69), encoded by HFMG94VAA_0997.
- 2 H(+) + maltose 6'-phosphate(2-) + Protein histidine <-> maltose + Protein N(pi)-phospho-L-histidine in the intracellular. Protein-N(pai)-phosphohistidine:sugar N(pai)-phosphotransferase (EC 2.7.1.69), encoded by HFMG94VAA_0997.

Genes: HFMG94VAA_4957, HFMG94VAA_0997